One subsystem of workspaceWorkingMsiModel25Aug (franciscozorrilla/Chalmers-iGEM2018), a genome-scale metabolic model of an organism or community that the file does not name: 29 reactions.

reaction | equation | compartment | EC | gene rule | PMID
HMR_7225 | m02040c + m02054g => m00205g + m02080l | several | 3.2.1.166 | - | -
HMR_7226 | m02040c + m02080l => m02055l + m02946c | several | 3.1.6.14 | - | -
HMR_7227 | m02040c + m02055l => m02066l + m02946c | several | 3.10.1.1 | - | -
HMR_7228 | m01261c + m02066l => m01597c + m02073l | several | 2.3.1.78 | - | -
HMR_7229 | m02040c + m02073l => m02074l + m02527c | several | 3.2.1.50 | - | -
HMR_7230 | m02040c + m02074l => m02075l + m02384c | several | 3.2.1.76 | - | -
HMR_7231 | m02040c + m02075l => m02076l + m02946c | several | 3.1.6.14 | - | -
HMR_7232 | m02040c + m02076l => m02077l + m02946c | several | 3.10.1.1 | - | -
HMR_7233 | m01261c + m02077l => m01597c + m02078l | several | 2.3.1.78 | - | -
HMR_7234 | m02040c + m02078l => m02079l + m02527c | several | 3.2.1.50 | - | -
HMR_7235 | m02040c + m02079l => m01973c + m02056l | several | 3.2.1.31 | - | -
HMR_7236 | m02040c + m02056l => m02057l + m02946c | several | - | - | -
HMR_7237 | m02040c + m02057l => m02058l + m02946c | several | 3.1.6.14 | - | -
HMR_7238 | m02040c + m02058l => m02059l + m02946c | several | 3.10.1.1 | - | -
HMR_7239 | m01261c + m02059l => m01597c + m02060l | several | 2.3.1.78 | - | -
HMR_7240 | m02040c + m02060l => m02061l + m02527c | several | 3.2.1.50 | - | -
HMR_7241 | m02040c + m02061l => m02062l + m02946c | several | 3.1.6.13 | - | -
HMR_7242 | m02040c + m02062l => m02063l + m02384c | several | 3.2.1.76 | - | -
HMR_7243 | m02040c + m02063l => m02064l + m02946c | several | - | - | -
HMR_7244 | m02040c + m02064l => m02065l + m02946c | several | 3.10.1.1 | - | -
HMR_7245 | m01261c + m02065l => m01597c + m02067l | several | 2.3.1.78 | - | -
HMR_7246 | m02040c + m02067l => m02068l + m02527c | several | 3.2.1.50 | - | -
HMR_7247 | m02040c + m02068l => m02069l + m02946c | several | 3.1.6.13 | - | -
HMR_7248 | m02040c + m02069l => m02070l + m02384c | several | 3.2.1.76 | - | -
HMR_7249 | m02040c + m02070l => m02071l + m02946c | several | - | - | -
HMR_7250 | m02040c + m02071l => m02072l + m02527c | several | 3.2.1.50 | - | -
HMR_7571 | m02040c + m02141l => m01973c + m02140l | several | 3.2.1.31 | - | -
HMR_7572 | m02040c + m02140l => m02139l + m02527c | several | 3.2.1.52 | - | -
HMR_7573 | 2 m02040c + m02139l => m01973c + m02527c | several | - | - | -

Subsystem: Heparan sulfate degradation